Degradation of aromatic compounds - Shewanella violacea
KEGG pathway svo01220
Organism: Shewanella violacea (Prokaryotes > Bacteria > other Gammaproteobacteria > Shewanella)
Derived from the reference map by orthology, which does not show that the pathway is active here.
Class: Pathway map

## Reactions
- Acetaldehyde => Acetyl-CoA. Acetaldehyde + CoA + NAD+ <=> Acetyl-CoA + NADH + H+ (R00228, EC 1.2.1.10). Catalysed by acetaldehyde dehydrogenase / alcohol dehydrogenase: adhE (SVI_2024).
- Phenol => 4-Hydroxybenzoate. 4-Hydroxybenzoate <=> Phenol + CO2 (R01238, EC 4.1.1.61). Catalysed by flavin prenyltransferase: SVI_3632.
- 1-Hydroxymethylnaphthalene => 1-Naphthaldehyde. 1-Hydroxymethylnaphthalene + NAD+ <=> 1-Naphthaldehyde + NADH + H+ (R06917, EC 1.1.1.1). Catalysed by S-(hydroxymethyl)glutathione dehydrogenase / alcohol dehydrogenase: adhC (SVI_3328); acetaldehyde dehydrogenase / alcohol dehydrogenase: adhE; alcohol dehydrogenase: adhB (SVI_1071).
- (2-Naphthyl)methanol => 2-Naphthaldehyde. (2-Naphthyl)methanol + NAD+ <=> 2-Naphthaldehyde + NADH + H+ (R06927, EC 1.1.1.1). Catalysed by S-(hydroxymethyl)glutathione dehydrogenase / alcohol dehydrogenase: adhC; acetaldehyde dehydrogenase / alcohol dehydrogenase: adhE; alcohol dehydrogenase: adhB.
